Diaphorobacter-nitroreducens (paromita98/RECONSTRUCTION-OF-GENOME-SCALE-METABOLIC-MODEL): L-histidine biosynthesis
Organism: Diaphorobacter nitroreducens
11 reactions and 7 genes.

1. 1-(5-phospho-D-ribosyl)-ATP:diphosphate phospho-alpha-D-ribosyl-transferase (rxn00789_c0), EC 2.4.2.17
   ATP + PRPP => PPi + H+ + Phosphoribosyl-ATP  (cytosol)
   Genes: NZ_CP016278_1_2416416_2415769

2. Phosphoribosyl-ATP pyrophosphohydrolase (rxn02834_c0), EC 3.6.1.31
   H2O + Phosphoribosyl-ATP => PPi + 2 H+ + Phosphoribosyl-AMP  (cytosol)

3. 1-(5-phospho-D-ribosyl)-AMP 1,6-hydrolase (rxn02835_c0), EC 3.5.4.19
   H2O + Phosphoribosyl-AMP <=> phosphoribosylformiminoaicar-phosphate  (cytosol)

4. N-(5'-Phospho-D-ribosylformimino)-5-amino-1- (5''-phospho-D-ribosyl)-4-imidazolecarboxamide ketol-isomerase (rxn03175_c0), EC 5.3.1.16
   H+ + phosphoribosylformiminoaicar-phosphate <=> phosphoribulosylformimino-AICAR-phosphate  (cytosol)
   Genes: NZ_CP016278_1_2410863_2410129

5. Imidazole-glycerol-3-phosphate synthase (rxn03135_c0), EC 4.3.2.10
   2 H+ + L-Glutamate + D-erythro-imidazol-glycerol-phosphate + AICAR <=> L-Glutamine + phosphoribulosylformimino-AICAR-phosphate  (cytosol)
   Genes: NZ_CP016278_1_2402754_2401978

6. L-Histidinol-phosphate phosphohydrolase (rxn02160_c0), EC 3.1.3.15
   H2O + L-histidinol-phosphate => Phosphate + L-Histidinol  (cytosol)
   Genes: NZ_CP016278_1_362452_363105

7. L-Histidinol:NAD+ oxidoreductase (rxn00859_c0), EC 1.1.1.23
   H2O + 2 NAD + L-Histidinol => 3 H+ + 2 NADH + L-Histidine  (cytosol)
   Genes: NZ_CP016278_1_2415577_2414291

8. L-Histidinol:NAD+ oxidoreductase (rxn02159_c0), EC 1.1.1.23
   NAD + L-Histidinol <=> H+ + NADH + L-Histidinal  (cytosol)
   Genes: NZ_CP016278_1_2415577_2414291

9. L-Histidinal:NAD+ oxidoreductase (rxn00863_c0), EC 1.1.1.23
   H2O + NAD + L-Histidinal => 2 H+ + NADH + L-Histidine  (cytosol)
   Genes: NZ_CP016278_1_2415577_2414291

10. 5-Amino-2-oxopentanoate:2-oxoglutarate aminotransferase (rxn02320_c0), EC 2.6.1.9
   2-Oxoglutarate + L-histidinol-phosphate <=> L-Glutamate + imidazole acetol-phosphate  (cytosol)
   Genes: NZ_CP016278_1_2413376_2412306

11. D-erythro-1-(Imidazol-4-yl)glycerol 3-phosphate hydro-lyase (rxn02473_c0), EC 4.2.1.19
   D-erythro-imidazol-glycerol-phosphate => H2O + imidazole acetol-phosphate  (cytosol)
   Genes: NZ_CP016278_1_2412231_2411644

Genes: NZ_CP016278_1_2416416_2415769, NZ_CP016278_1_2415577_2414291, NZ_CP016278_1_362452_363105, NZ_CP016278_1_2413376_2412306, NZ_CP016278_1_2412231_2411644, NZ_CP016278_1_2402754_2401978, NZ_CP016278_1_2410863_2410129